One subsystem of pairedModel_Abiotrophia_defectiva_ATCC_49176_Acidaminococcus_fermentans_DSM_20731 (dwelkie/iJB785-Matlab-2016-PNAS), a genome-scale metabolic model of Abiotrophia defectiva ATCC 49176: 37 reactions and 27 genes.

1. L-aspartate oxidase
   Abiotrophia_defectiva_ATCC_49176_asp_L + Abiotrophia_defectiva_ATCC_49176_o2 => Abiotrophia_defectiva_ATCC_49176_h + Abiotrophia_defectiva_ATCC_49176_h2o2 + Abiotrophia_defectiva_ATCC_49176_iasp  (cytosol)
   Genes: 592010.4.peg.1537

2. NAPRTase
   Abiotrophia_defectiva_ATCC_49176_h + Abiotrophia_defectiva_ATCC_49176_prpp + Abiotrophia_defectiva_ATCC_49176_nac => Abiotrophia_defectiva_ATCC_49176_ppi + Abiotrophia_defectiva_ATCC_49176_nicrnt  (cytosol)
   Genes: 592010.4.peg.1710

3. nicotinate-nucleotide adenylyltransferase
   Abiotrophia_defectiva_ATCC_49176_h + Abiotrophia_defectiva_ATCC_49176_atp + Abiotrophia_defectiva_ATCC_49176_nicrnt => Abiotrophia_defectiva_ATCC_49176_ppi + Abiotrophia_defectiva_ATCC_49176_dnad  (cytosol)
   Genes: 592010.4.peg.224

4. NAD synthase (nh3)
   Abiotrophia_defectiva_ATCC_49176_atp + Abiotrophia_defectiva_ATCC_49176_nh4 + Abiotrophia_defectiva_ATCC_49176_dnad => Abiotrophia_defectiva_ATCC_49176_h + Abiotrophia_defectiva_ATCC_49176_nad + Abiotrophia_defectiva_ATCC_49176_amp + Abiotrophia_defectiva_ATCC_49176_ppi  (cytosol)
   Genes: 592010.4.peg.881

5. nicotinate-nucleotide diphosphorylase (carboxylating)
   2 Abiotrophia_defectiva_ATCC_49176_h + Abiotrophia_defectiva_ATCC_49176_prpp + Abiotrophia_defectiva_ATCC_49176_quln => Abiotrophia_defectiva_ATCC_49176_co2 + Abiotrophia_defectiva_ATCC_49176_ppi + Abiotrophia_defectiva_ATCC_49176_nicrnt  (cytosol)
   Genes: 592010.4.peg.1538

6. Nicotinate-nucleotide dimethylbenzimidazole phosphoribosyltransferase
   Abiotrophia_defectiva_ATCC_49176_nicrnt + Abiotrophia_defectiva_ATCC_49176_dmbzid => Abiotrophia_defectiva_ATCC_49176_h + Abiotrophia_defectiva_ATCC_49176_nac + Abiotrophia_defectiva_ATCC_49176_5prdmbz  (cytosol)

7. nucleotide phosphatase
   Abiotrophia_defectiva_ATCC_49176_h + Abiotrophia_defectiva_ATCC_49176_nac + Abiotrophia_defectiva_ATCC_49176_r1p <=> Abiotrophia_defectiva_ATCC_49176_pi + Abiotrophia_defectiva_ATCC_49176_nicrns  (cytosol)
   Genes: 592010.4.peg.245 or 592010.4.peg.2571

8. purine-nucleoside phosphorylase
   Abiotrophia_defectiva_ATCC_49176_pi + Abiotrophia_defectiva_ATCC_49176_rnam <=> Abiotrophia_defectiva_ATCC_49176_h + Abiotrophia_defectiva_ATCC_49176_ncam + Abiotrophia_defectiva_ATCC_49176_r1p  (cytosol)
   Genes: 592010.4.peg.245 or 592010.4.peg.2571

9. nicotinamidase
   Abiotrophia_defectiva_ATCC_49176_h2o + Abiotrophia_defectiva_ATCC_49176_ncam => Abiotrophia_defectiva_ATCC_49176_nh4 + Abiotrophia_defectiva_ATCC_49176_nac  (cytosol)
   Genes: 592010.4.peg.700

10. Nicotinate D-ribonucleotide phosphohydrolase
   Abiotrophia_defectiva_ATCC_49176_h2o + Abiotrophia_defectiva_ATCC_49176_nicrnt => Abiotrophia_defectiva_ATCC_49176_pi + Abiotrophia_defectiva_ATCC_49176_nicrns  (cytosol)
   Genes: 592010.4.peg.2838

11. NAD kinase
   Abiotrophia_defectiva_ATCC_49176_nad + Abiotrophia_defectiva_ATCC_49176_atp => Abiotrophia_defectiva_ATCC_49176_nadp + Abiotrophia_defectiva_ATCC_49176_h + Abiotrophia_defectiva_ATCC_49176_adp  (cytosol)
   Genes: 592010.4.peg.794

12. NAD(P) transhydrogenase (B-specific)
   Abiotrophia_defectiva_ATCC_49176_nadph + Abiotrophia_defectiva_ATCC_49176_nad <=> Abiotrophia_defectiva_ATCC_49176_nadp + Abiotrophia_defectiva_ATCC_49176_nadh  (cytosol)
   Genes: (592010.4.peg.1015 or 592010.4.peg.1016) or 592010.4.peg.1014

13. NAD(P) transhydrogenase
   Abiotrophia_defectiva_ATCC_49176_nadp [cytosol] + Abiotrophia_defectiva_ATCC_49176_nadh [cytosol] + 2 Abiotrophia_defectiva_ATCC_49176_h [extracellular space] => 2 Abiotrophia_defectiva_ATCC_49176_h [cytosol] + Abiotrophia_defectiva_ATCC_49176_nadph [cytosol] + Abiotrophia_defectiva_ATCC_49176_nad [cytosol]
   Genes: 592010.4.peg.1014 and (592010.4.peg.1015 or 592010.4.peg.1016)

14. NAD kinase (dTTP)
   Abiotrophia_defectiva_ATCC_49176_nad + Abiotrophia_defectiva_ATCC_49176_dttp => Abiotrophia_defectiva_ATCC_49176_nadp + Abiotrophia_defectiva_ATCC_49176_h + Abiotrophia_defectiva_ATCC_49176_dtdp  (cytosol)
   Genes: 592010.4.peg.794

15. NAD synthase (glutamine-hydrolysing)
   Abiotrophia_defectiva_ATCC_49176_h2o + Abiotrophia_defectiva_ATCC_49176_atp + Abiotrophia_defectiva_ATCC_49176_gln_L + Abiotrophia_defectiva_ATCC_49176_dnad => Abiotrophia_defectiva_ATCC_49176_h + Abiotrophia_defectiva_ATCC_49176_nad + Abiotrophia_defectiva_ATCC_49176_amp + Abiotrophia_defectiva_ATCC_49176_ppi + Abiotrophia_defectiva_ATCC_49176_glu_L  (cytosol)
   Genes: 592010.4.peg.881

16. quinolinate synthase
   Abiotrophia_defectiva_ATCC_49176_dhap + Abiotrophia_defectiva_ATCC_49176_iasp => 2 Abiotrophia_defectiva_ATCC_49176_h2o + Abiotrophia_defectiva_ATCC_49176_pi + Abiotrophia_defectiva_ATCC_49176_quln  (cytosol)
   Genes: 592010.4.peg.1536

17. L-aspartate oxidase
   Abiotrophia_defectiva_ATCC_49176_h2o + Abiotrophia_defectiva_ATCC_49176_asp_L + Abiotrophia_defectiva_ATCC_49176_o2 => Abiotrophia_defectiva_ATCC_49176_nh4 + Abiotrophia_defectiva_ATCC_49176_h2o2 + Abiotrophia_defectiva_ATCC_49176_oaa  (cytosol)
   Genes: 592010.4.peg.1537

18. L-aspartate oxidase
   Abiotrophia_defectiva_ATCC_49176_asp_L + Abiotrophia_defectiva_ATCC_49176_fmn => Abiotrophia_defectiva_ATCC_49176_h + Abiotrophia_defectiva_ATCC_49176_iasp + Abiotrophia_defectiva_ATCC_49176_fmnh2  (cytosol)
   Genes: 592010.4.peg.1537

19. L-aspartate oxidase
   Abiotrophia_defectiva_ATCC_49176_fum + Abiotrophia_defectiva_ATCC_49176_asp_L => Abiotrophia_defectiva_ATCC_49176_h + Abiotrophia_defectiva_ATCC_49176_iasp + Abiotrophia_defectiva_ATCC_49176_succ  (cytosol)

20. L-aspartate oxidase
   Acidaminococcus_fermentans_DSM_20731_o2 + Acidaminococcus_fermentans_DSM_20731_asp_L => Acidaminococcus_fermentans_DSM_20731_h + Acidaminococcus_fermentans_DSM_20731_h2o2 + Acidaminococcus_fermentans_DSM_20731_iasp  (cytosol)
   Genes: g.2555.peg.2052

21. NAPRTase
   Acidaminococcus_fermentans_DSM_20731_h + Acidaminococcus_fermentans_DSM_20731_prpp + Acidaminococcus_fermentans_DSM_20731_nac => Acidaminococcus_fermentans_DSM_20731_ppi + Acidaminococcus_fermentans_DSM_20731_nicrnt  (cytosol)
   Genes: g.2555.peg.1758

22. nicotinate-nucleotide adenylyltransferase
   Acidaminococcus_fermentans_DSM_20731_h + Acidaminococcus_fermentans_DSM_20731_atp + Acidaminococcus_fermentans_DSM_20731_nicrnt => Acidaminococcus_fermentans_DSM_20731_ppi + Acidaminococcus_fermentans_DSM_20731_dnad  (cytosol)
   Genes: 591001.3.peg.149

23. NAD synthase (nh3)
   Acidaminococcus_fermentans_DSM_20731_nh4 + Acidaminococcus_fermentans_DSM_20731_atp + Acidaminococcus_fermentans_DSM_20731_dnad => Acidaminococcus_fermentans_DSM_20731_h + Acidaminococcus_fermentans_DSM_20731_nad + Acidaminococcus_fermentans_DSM_20731_amp + Acidaminococcus_fermentans_DSM_20731_ppi  (cytosol)
   Genes: 591001.3.peg.1517

24. nicotinamide-nucleotide adenylyltransferase
   Acidaminococcus_fermentans_DSM_20731_h + Acidaminococcus_fermentans_DSM_20731_atp + Acidaminococcus_fermentans_DSM_20731_nmn <=> Acidaminococcus_fermentans_DSM_20731_nad + Acidaminococcus_fermentans_DSM_20731_ppi  (cytosol)
   Genes: g.2555.peg.888

25. NAD kinase
   Acidaminococcus_fermentans_DSM_20731_nad + Acidaminococcus_fermentans_DSM_20731_atp => Acidaminococcus_fermentans_DSM_20731_h + Acidaminococcus_fermentans_DSM_20731_nadp + Acidaminococcus_fermentans_DSM_20731_adp  (cytosol)
   Genes: g.2555.peg.1517

26. NMN phosphatase
   Acidaminococcus_fermentans_DSM_20731_h + Acidaminococcus_fermentans_DSM_20731_adp + Acidaminococcus_fermentans_DSM_20731_nmn => Acidaminococcus_fermentans_DSM_20731_atp + Acidaminococcus_fermentans_DSM_20731_rnam  (cytosol)
   Genes: g.2555.peg.487

27. NAD synthase (glutamine-hydrolysing)
   Acidaminococcus_fermentans_DSM_20731_h2o + Acidaminococcus_fermentans_DSM_20731_atp + Acidaminococcus_fermentans_DSM_20731_gln_L + Acidaminococcus_fermentans_DSM_20731_dnad => Acidaminococcus_fermentans_DSM_20731_h + Acidaminococcus_fermentans_DSM_20731_glu_L + Acidaminococcus_fermentans_DSM_20731_nad + Acidaminococcus_fermentans_DSM_20731_amp + Acidaminococcus_fermentans_DSM_20731_ppi  (cytosol)
   Genes: g.2555.peg.28

28. nicotinate-nucleotide diphosphorylase (carboxylating)
   2 Acidaminococcus_fermentans_DSM_20731_h + Acidaminococcus_fermentans_DSM_20731_prpp + Acidaminococcus_fermentans_DSM_20731_quln => Acidaminococcus_fermentans_DSM_20731_co2 + Acidaminococcus_fermentans_DSM_20731_ppi + Acidaminococcus_fermentans_DSM_20731_nicrnt  (cytosol)
   Genes: 591001.3.peg.958

29. Nicotinate-nucleotide dimethylbenzimidazole phosphoribosyltransferase
   Acidaminococcus_fermentans_DSM_20731_nicrnt + Acidaminococcus_fermentans_DSM_20731_dmbzid => Acidaminococcus_fermentans_DSM_20731_h + Acidaminococcus_fermentans_DSM_20731_nac + Acidaminococcus_fermentans_DSM_20731_5prdmbz  (cytosol)
   Genes: unknown gene

30. Nicotinate D-ribonucleotide phosphohydrolase
   Acidaminococcus_fermentans_DSM_20731_h2o + Acidaminococcus_fermentans_DSM_20731_nicrnt => Acidaminococcus_fermentans_DSM_20731_pi + Acidaminococcus_fermentans_DSM_20731_nicrns  (cytosol)
   Genes: g.2555.peg.1693

31. NAD kinase (dTTP)
   Acidaminococcus_fermentans_DSM_20731_nad + Acidaminococcus_fermentans_DSM_20731_dttp => Acidaminococcus_fermentans_DSM_20731_h + Acidaminococcus_fermentans_DSM_20731_nadp + Acidaminococcus_fermentans_DSM_20731_dtdp  (cytosol)
   Genes: g.2555.peg.1517

32. NAD nucleosidase
   Acidaminococcus_fermentans_DSM_20731_h2o + Acidaminococcus_fermentans_DSM_20731_nad => Acidaminococcus_fermentans_DSM_20731_h + Acidaminococcus_fermentans_DSM_20731_adprib + Acidaminococcus_fermentans_DSM_20731_ncam  (cytosol)

33. nicotinamidase
   Acidaminococcus_fermentans_DSM_20731_h2o + Acidaminococcus_fermentans_DSM_20731_ncam => Acidaminococcus_fermentans_DSM_20731_nh4 + Acidaminococcus_fermentans_DSM_20731_nac  (cytosol)
   Genes: g.2555.peg.986

34. quinolinate synthase
   Acidaminococcus_fermentans_DSM_20731_dhap + Acidaminococcus_fermentans_DSM_20731_iasp => 2 Acidaminococcus_fermentans_DSM_20731_h2o + Acidaminococcus_fermentans_DSM_20731_pi + Acidaminococcus_fermentans_DSM_20731_quln  (cytosol)
   Genes: 591001.3.peg.956

35. L-aspartate oxidase
   Acidaminococcus_fermentans_DSM_20731_h2o + Acidaminococcus_fermentans_DSM_20731_o2 + Acidaminococcus_fermentans_DSM_20731_asp_L => Acidaminococcus_fermentans_DSM_20731_nh4 + Acidaminococcus_fermentans_DSM_20731_h2o2 + Acidaminococcus_fermentans_DSM_20731_oaa  (cytosol)
   Genes: g.2555.peg.2052

36. L-aspartate oxidase
   Acidaminococcus_fermentans_DSM_20731_fum + Acidaminococcus_fermentans_DSM_20731_asp_L => Acidaminococcus_fermentans_DSM_20731_h + Acidaminococcus_fermentans_DSM_20731_iasp + Acidaminococcus_fermentans_DSM_20731_succ  (cytosol)

37. L-aspartate oxidase
   Acidaminococcus_fermentans_DSM_20731_asp_L + Acidaminococcus_fermentans_DSM_20731_fmn => Acidaminococcus_fermentans_DSM_20731_h + Acidaminococcus_fermentans_DSM_20731_iasp + Acidaminococcus_fermentans_DSM_20731_fmnh2  (cytosol)
   Genes: 591001.3.peg.957

Genes: 592010.4.peg.1537, 592010.4.peg.794, 592010.4.peg.881, 592010.4.peg.1710, 592010.4.peg.700, 592010.4.peg.224, 592010.4.peg.1538, 592010.4.peg.245, 592010.4.peg.2571, 592010.4.peg.2838, 592010.4.peg.1536, 592010.4.peg.1015, 592010.4.peg.1016, 592010.4.peg.1014, g.2555.peg.2052, g.2555.peg.1517, 591001.3.peg.1517, g.2555.peg.28, g.2555.peg.1758, g.2555.peg.888, g.2555.peg.487, g.2555.peg.986, 591001.3.peg.149, 591001.3.peg.958, g.2555.peg.1693, 591001.3.peg.956, 591001.3.peg.957

Subsystem: NAD metabolism